Valine, leucine, and isoleucine metabolism in Porphyromonas gingivalis ATCC 33277
Subsystem of EMBL GEMs Porphyromonas gingivalis ATCC 33277, a genome-scale metabolic model of Porphyromonas gingivalis ATCC 33277. It holds 3 reactions and 2 genes.
The model file names no subsystems; reactions are grouped by the subsystem or pathway that their identifiers have in BiGG, VMH, KEGG or MetaCyc, so a group may be only a fragment of its pathway.

reaction | equation | compartment | EC | gene rule | PMID
Leucine transaminase | 2-Oxoglutarate + L-Leucine <-> 4-Methyl-2-oxopentanoate + L-Glutamate | cytosol | 2.6.1.67 | PGN_RS05180 | -
Valine transaminase | 2-Oxoglutarate + L-Valine <-> 3-Methyl-2-oxobutanoate + L-Glutamate | cytosol | 2.6.1.6 | PGN_RS05180 | -
L-threonine deaminase | L-Threonine -> 2-Oxobutanoate + Ammonium | cytosol | 4.3.1.19 | PGN_RS09615 | -

Genes: PGN_RS05180, PGN_RS09615